Exchange and demand reactions in an organism or community that the file does not name
Subsystem of sazorense (SophiaSantos/DesignOptimizationMicrobialCommunities), a genome-scale metabolic model of an organism or community that the file does not name. It holds 62 reactions.

Boundary reactions, extracellular, leaves the system: L-Threonine; H+; Diphosphate; Hydrogen; L-Leucine; beta-Alanine; L-Aspartate; N-Acetylornithine; L-Asparagine; L-Glutamate; L-Phenylalanine; N-Carbamoyl-L-aspartate; L-Citrulline; L-Tryptophan; L-Glutamine; (S)-2-Aminobutanoate; Thiosulfate; L-Isoleucine; LL-2,6-Diaminoheptanedioate; e-Biomass; Acetate; D-Glutamine; S-Adenosyl-L-homocysteine; L-Alanine; Carbamate; 4-Phospho-L-aspartate; D-Alanine; Sulfite; Cellulose; L-Serine; L-Ornithine; L-Homoserine; Hydrogen sulfide; L-Cysteine; meso-2,6-Diaminoheptanedioate; L-Proline; L-Methionine; L-Tyrosine; L-Aspartate 4-semialdehyde; D-Glutamate; Sulfate; L-Arginine; Fe3+; HCO3-; S-Adenosyl-L-methionine; Glycine; L-Glutamate 5-semialdehyde; L-Homocysteine; O-Phospho-L-homoserine; L-Histidine; L-Lysine; e-Biomass; L-Valine.
Boundary reactions, extracellular, both ways: Sulfur; H2O; Fe2+; CO2; Oxygen; Ammonia; Orthophosphate.
Boundary reactions, cytoplasmic, both ways: S-Adenosyl-4-methylthio-2-oxobutanoate; 5'-Deoxyadenosine.